F. saccharivorans H1 (complicatedZ/CGP): Reactions with no subsystem (part 2 of 2)
Organism: an organism or community that the file does not name
219 reactions and 139 genes.

102. Lysophospholipase L2 (2-acylglycerophosphoglycerol, n-C18:1) (rxn08851_c0), EC 3.1.1.5
   H2O + 2-Acyl-sn-glycero-3-phosphoglycerol octadec-11-enoyl <-> H+ + Glycerophosphoglycerol + octadecenoate  (cytosol)
   Genes: NOIBFMEG_01159 or NOIBFMEG_01715

103. Lysophospholipase L1 (2-acylglycerophosphoglycerol, n-C12:0) (periplasm) (rxn08810_c0), EC 3.1.1.5
   H2O + 1-Acyl-sn-glycero-3-phosphoglycerol dodecanoyl <-> H+ + ddca + Glycerophosphoglycerol  (cytosol)
   Genes: NOIBFMEG_01159 or NOIBFMEG_01715

104. Lysophospholipase L1 (2-acylglycerophosphoglycerol, n-C14:0) (periplasm) (rxn08811_c0), EC 3.1.1.5
   H2O + 1-Acyl-sn-glycero-3-phosphoglycerol tetradecanoyl <-> H+ + Glycerophosphoglycerol + Myristic acid  (cytosol)
   Genes: NOIBFMEG_01159 or NOIBFMEG_01715

105. Lysophospholipase L1 (2-acylglycerophosphoglycerol, n-C18:1) (periplasm) (rxn08816_c0), EC 3.1.1.5
   H2O + 1-Acyl-sn-glycero-3-phosphoglycerol octadec-11-enoyl <-> H+ + Glycerophosphoglycerol + octadecenoate  (cytosol)
   Genes: NOIBFMEG_01159 or NOIBFMEG_01715

106. Lysophospholipase L2 (2-acylglycerophosphoglycerol, n-C16:1) (rxn08849_c0), EC 3.1.1.5
   H2O + 2-Acyl-sn-glycero-3-phosphoglycerol hexadec-9-enoyl <-> H+ + Glycerophosphoglycerol + hexadecenoate  (cytosol)
   Genes: NOIBFMEG_01159 or NOIBFMEG_01715

107. Glycerophosphodiester phosphodiesterase (Glycerophosphoglycerol) (rxn08669_c0), EC 3.1.4.46
   H2O + Glycerophosphoglycerol -> H+ + Glycerol-3-phosphate + Glycerol  (cytosol)
   Genes: NOIBFMEG_02204 or NOIBFMEG_02368

108. Lysophospholipase L2 (2-acylglycerophosphoethanolamine, n-C16:1) (rxn08842_c0), EC 3.1.1.5
   H2O + 2-Acyl-sn-glycero-3-phosphoethanolamine hexadec-9-enoyl <-> H+ + Glycerophosphoethanolamine + hexadecenoate  (cytosol)
   Genes: NOIBFMEG_01159 or NOIBFMEG_01715

109. Lysophospholipase L1 (2-acylglycerophosphoethanolamine, n-C14:1) (periplasm) (rxn08805_c0), EC 3.1.1.5
   H2O + 1-Acyl-sn-glycero-3-phosphoethanolamine tetradec-7-enoyl <-> H+ + Glycerophosphoethanolamine + tetradecenoate  (cytosol)
   Genes: NOIBFMEG_01159 or NOIBFMEG_01715

110. anteisopentadecanoyl-UDP-glucosyltransferase (monoglucosyl) (rxn10287_c0)
   UDP-glucose + 1,2-Dianteisopentadecanoyl-sn-glycerol <-> UDP + Monoglucosyl-1,2 dianteisopentadecanoylglycerol  (cytosol)
   Genes: NOIBFMEG_01592

111. anteisopentadecanoyl-UDP-glucosyltransferase (diglucosyl) (rxn10278_c0)
   UDP-glucose + Monoglucosyl-1,2 dianteisopentadecanoylglycerol <-> UDP + Diglucosyl-1,2 dianteisopentadecanoylglycerol  (cytosol)
   Genes: NOIBFMEG_01592

112. 1-tetradecanoyl-sn-glycerol 3-phosphate O-acyltransferase (n-C14:0) (rxn08084_c0), EC 2.3.1.51
   H+ + Myristoyl-ACP + 1-tetradecanoyl-sn-glycerol 3-phosphate -> ACP + 1,2-ditetradecanoyl-sn-glycerol 3-phosphate  (cytosol)
   Genes: NOIBFMEG_01636

113. CDP-diacylglycerol synthetase (n-C14:0) (rxn08307_c0), EC 2.7.7.41
   CTP + 1,2-ditetradecanoyl-sn-glycerol 3-phosphate -> PPi + H+ + CDP-1,2-ditetradecanoylglycerol  (cytosol)
   Genes: NOIBFMEG_00515

114. isohexadecanoyl-phosphatidate cytidylyltransferase (rxn10225_c0), EC 2.7.7.41
   CTP + 1,2-diisohexadecanoyl-sn-glycerol 3-phosphate -> PPi + H+ + CDP-1,2-diisohexadecanoylglycerol  (cytosol)
   Genes: NOIBFMEG_00515

115. Lactose galactohydrolase (rxn00816_c0), EC 3.2.1.108, 3.2.1.23
   H2O + LACT <-> D-Glucose + Galactose  (cytosol)
   Genes: NOIBFMEG_00279 or NOIBFMEG_00461 or NOIBFMEG_00280 or NOIBFMEG_01218 or NOIBFMEG_00238 or NOIBFMEG_00185

116. Maltodextrin glucosidase (maltotetraose) (rxn08933_c0)
   H2O + Maltotetraose <-> D-Glucose + Amylotriose  (cytosol)
   Genes: NOIBFMEG_00168

117. Maltodextrin glucosidase (maltoheptaose) (rxn08936_c0)
   H2O + Maltoheptaose <-> D-Glucose + Maltohexaose  (cytosol)
   Genes: NOIBFMEG_00168

118. Amylomaltase (maltohexaose) (rxn08129_c0), EC 2.4.1.25
   Maltose + Maltohexaose <-> D-Glucose + Maltoheptaose  (cytosol)
   Genes: NOIBFMEG_01726

119. Maltodextrin glucosidase (maltopentaose) (rxn08934_c0)
   H2O + Maltopentaose <-> D-Glucose + Maltotetraose  (cytosol)
   Genes: NOIBFMEG_01975

120. Maltodextrin glucosidase (maltohexaose) (rxn08935_c0)
   H2O + Maltohexaose <-> D-Glucose + Maltopentaose  (cytosol)
   Genes: NOIBFMEG_01975

121. Maltodextrin phosphorylase (maltopentaose) (rxn08941_c0)
   Phosphate + Maltopentaose <-> Glucose-1-phosphate + Maltotetraose  (cytosol)
   Genes: NOIBFMEG_01728

122. 1,4-alpha-glucan-branching enzyme (rxn05740_c0)
   Phosphate + Glycogen <-> Glucose-1-phosphate + glycogen(n-1)  (cytosol)
   Genes: NOIBFMEG_01728

123. Maltodextrin phosphorylase (maltohexaose) (rxn08942_c0)
   Phosphate + Maltohexaose <-> Glucose-1-phosphate + Maltopentaose  (cytosol)
   Genes: NOIBFMEG_01728

124. glycogen synthase (ADPGlc) (rxn08615_c0), EC 2.4.1.21
   ADPglucose + glycogen(n-1) <-> ADP + Glycogen  (cytosol)
   Genes: NOIBFMEG_01854

125. Methyltransferase (rxn11944_c0), EC 2.1.1.-
   S-Adenosyl-L-methionine + Tetrahydropteroyltri-L-glutamate -> S-Adenosyl-homocysteine + H+ + 5-Methyltetrahydropteroyltri-L-glutamate  (cytosol)
   Genes: NOIBFMEG_01029

126. Cobalt-precorrin-2 C(20)-methyltransferase (rxn04046_c0), EC 2.1.1.151
   S-Adenosyl-L-methionine + 2 H+ + Cobalt-precorrin 2 <-> S-Adenosyl-homocysteine + Cobalt-precorrin 3  (cytosol)
   Genes: NOIBFMEG_00433

127. CDP-diacylglycerol synthetase (n-C14:1) (rxn08308_c0), EC 2.7.7.41
   CTP + 1,2-ditetradec-7-enoyl-sn-glycerol 3-phosphate -> PPi + H+ + CDP-1,2-ditetradec-7-enoylglycerol  (cytosol)
   Genes: NOIBFMEG_00515

128. anteisoheptadecanoyl-UDP-glucosyltransferase (monoglucosyl) (rxn10284_c0)
   UDP-glucose + 1,2-Dianteisoheptadecanoyl-sn-glycerol <-> UDP + Monoglucosyl-1,2 dianteisoheptadecanoylglycerol  (cytosol)
   Genes: NOIBFMEG_01592

129. anteisoheptadecanoyl-UDP-glucosyltransferase (diglucosyl) (rxn10275_c0)
   UDP-glucose + Monoglucosyl-1,2 dianteisoheptadecanoylglycerol <-> UDP + Diglucosyl-1,2 dianteisoheptadecanoylglycerol  (cytosol)
   Genes: NOIBFMEG_01592

130. methionyl aminopeptidase (rxn12638_c0)
   H2O + gly-pro-L -> Glycine + L-Proline  (cytosol)
   Genes: NOIBFMEG_00108

131. isotetradecanoyl-phosphatidate cytidylyltransferase (rxn10222_c0), EC 2.7.7.41
   CTP + 1,2-diisotetradecanoyl-sn-glycerol 3-phosphate -> PPi + H+ + CDP-1,2-diisotetradecanoylglycerol  (cytosol)
   Genes: NOIBFMEG_00515

132. lactate oxidation (rxn08792_c0), EC 1.1.2.3
   L-Lactate + Ubiquinone-8 -> Pyruvate + Ubiquinol-8  (cytosol)
   Genes: NOIBFMEG_01035

133. UTP:pyruvate 2-O-phosphotransferase (rxn00460_c0), EC 2.7.1.40
   Pyruvate + UTP -> UDP + Phosphoenolpyruvate + H+  (cytosol)
   Genes: NOIBFMEG_02375

134. pyruvate ferredoxin oxidoreductase (rxn05938_c0), EC 1.2.7.1
   CO2 + Acetyl-CoA + H+ + Reducedferredoxin <-> CoA + Pyruvate + Oxidizedferredoxin  (cytosol)
   Genes: NOIBFMEG_02896

135. CTP:pyruvate 2-O-phosphotransferase (rxn00411_c0), EC 2.7.1.40
   Pyruvate + CTP -> Phosphoenolpyruvate + H+ + CDP  (cytosol)
   Genes: NOIBFMEG_02375

136. Undecaprenyl-diphospho-N-acetylmuramoyl-(N-acetylglucosamine)- (rxn03406_c0), EC 6.3.1.2
   ATP + NH3 + Undecaprenyl-diphospho-N-acetylmuramoyl-(N-acetylglucosamine)-L-alanyl-D-glutamyl-L-lysyl-D-alanyl-D-alanine -> ADP + Phosphate + H+ + Undecaprenyl-diphospho-N-acetylmuramoyl-(N-acetylglucosamine)-L-alanyl-D-glutaminyl-L-lysyl-D-alanyl-D-alanine  (cytosol)
   Genes: NOIBFMEG_01465

137. guanylate kinase (GMP:dATP) (rxn09562_c0)
   H+ + dATP + GMP <-> GDP + dADP  (cytosol)
   Genes: NOIBFMEG_01450

138. Isomaltose 6-alpha-D-glucanohydrolase (rxn01259_c0), EC 3.2.1.10
   H2O + Brachiose -> 2 D-Glucose  (cytosol)
   Genes: NOIBFMEG_00168

139. isotetradecanoyl-UDP-glucosyltransferase (monoglucosyl) (rxn10285_c0)
   UDP-glucose + 1,2-Diisotetradecanoyl-sn-glycerol <-> UDP + Monoglucosyl-1,2 diisotetradecanoylglycerol  (cytosol)
   Genes: NOIBFMEG_01592

140. isotetradecanoyl-UDP-glucosyltransferase (diglucosyl) (rxn10276_c0)
   UDP-glucose + Monoglucosyl-1,2 diisotetradecanoylglycerol <-> UDP + Diglucosyl-1,2 diisotetradecanoylglycerol  (cytosol)
   Genes: NOIBFMEG_01592

141. CDP-diacylglycerol synthetase (n-C18:0) (rxn08311_c0), EC 2.7.7.41
   CTP + 1,2-dioctadecanoyl-sn-glycerol 3-phosphate -> PPi + H+ + CDP-1,2-dioctadecanoylglycerol  (cytosol)
   Genes: NOIBFMEG_00515

142. murein D,D-carboxypeptidase (murein5p4p) (periplasm) (rxn08893_c0), EC 3.4.16.4
   H2O + two linked disacharide pentapeptide and tetrapeptide murein units (uncrosslinked, middle of chain) <-> D-Alanine + two linked disacharide tetrapeptide murein units (uncrosslinked, middle of chain)  (cytosol)
   Genes: NOIBFMEG_01004 or NOIBFMEG_00419 or NOIBFMEG_01248 or NOIBFMEG_00409

143. murein D,D-carboxypeptidase (murein5px4p) (periplasm) (rxn08890_c0), EC 3.4.16.4
   H2O + two disacharide linked murein units, pentapeptide crosslinked tetrapeptide (A2pm->D-ala) (middle of chain) <-> D-Alanine + two disacharide linked murein units, tetrapeptide corsslinked tetrapeptide (A2pm->D-ala) (middle of chain)  (cytosol)
   Genes: NOIBFMEG_01004 or NOIBFMEG_00419 or NOIBFMEG_01248 or NOIBFMEG_00409

144. UDP-N-acetylmuramoyl-L-alanyl-D-gamma-glutamyl-meso-2,6-diaminopimelate-D-alanine L,D-carboxypeptidase (rxn09359_c0)
   H2O + UDP-N-acetylmuramoyl-L-alanyl-D-gamma-glutamyl-meso-2,6-diaminopimelate-D-alanine <-> D-Alanine + UDP-N-acetylmuramoyl-L-alanyl-D-gamma-glutamyl-meso-2-6-diaminopimelate  (cytosol)
   Genes: NOIBFMEG_02093

145. murein D,D-endopeptidase (murein4px4p) (periplasm) (rxn08895_c0)
   H2O + two disacharide linked murein units, tetrapeptide corsslinked tetrapeptide (A2pm->D-ala) (middle of chain) <-> two linked disacharide tetrapeptide murein units (uncrosslinked, middle of chain)  (cytosol)
   Genes: NOIBFMEG_01004 or NOIBFMEG_00419 or NOIBFMEG_01248 or NOIBFMEG_00409

146. CDP-diacylglycerol synthetase (n-C12:0) (rxn08306_c0), EC 2.7.7.41
   CTP + 1,2-didodecanoyl-sn-glycerol 3-phosphate -> PPi + H+ + CDP-1,2-didodecanoylglycerol  (cytosol)
   Genes: NOIBFMEG_00515

147. aminopeptidase (rxn12643_c0), EC 3.4.13.18
   H2O + Ala-Leu -> L-Alanine + L-Leucine  (cytosol)
   Genes: NOIBFMEG_00108

148. stearoyl-UDP-glucosyltransferase (monoglucosyl) (rxn10282_c0)
   UDP-glucose + 1,2-Diacyl-sn-glycerol dioctadecanoyl <-> UDP + Monoglucosyl-1,2 distearoylglycerol  (cytosol)
   Genes: NOIBFMEG_01592

149. stearoyl-UDP-glucosyltransferase (diglucosyl) (rxn10273_c0)
   UDP-glucose + Monoglucosyl-1,2 distearoylglycerol <-> UDP + Diglucosyl-1,2 distearoylglycerol  (cytosol)
   Genes: NOIBFMEG_01592

150. polyphosphate kinase (rxn09176_c0), EC 2.7.4.1
   ATP + Phosphate <-> ADP + PPi  (cytosol)
   Genes: NOIBFMEG_00977

151. dTDP-6-deoxy-L-mannose:NADP+ 4-oxidoreductase (rxn03269_c0), EC 1.1.1.133
   NADP + GDP-L-rhamnose <-> NADPH + H+ + GDP-4-oxo-L-rhamnose  (cytosol)
   Genes: NOIBFMEG_00146

152. CDP-diacylglycerol synthetase (n-C16:1) (rxn08310_c0), EC 2.7.7.41
   CTP + 1,2-dihexadec-9-enoyl-sn-glycerol 3-phosphate -> PPi + H+ + CDP-1,2-dihexadec-9-enoylglycerol  (cytosol)
   Genes: NOIBFMEG_00515

153. anteisopentadecanoyl-phosphatidate cytidylyltransferase (rxn10224_c0), EC 2.7.7.41
   CTP + 1,2-dianteisopentadecanoyl-sn-glycerol 3-phosphate -> PPi + H+ + CDP-1,2-dianteisopentadecanoylglycerol  (cytosol)
   Genes: NOIBFMEG_00515

154. N-Acetyl-D-glucosamine(anhydrous)N-Acetylmuramyl-tripeptide amidase (rxn08073_c0)
   H2O + N-Acetyl-D-glucosamine(anhydrous)N-Acetylmuramyl-tripeptide <-> L-alanine-D-glutamate-meso-2,6-diaminoheptanedioate + N-Acetyl-D-glucosamine(anhydrous)N-Acetylmuramic acid  (cytosol)
   Genes: NOIBFMEG_00727

155. anhydrous-N-Acetylmuramyl-tripeptide amidase (rxn08123_c0)
   H2O + 1,6-anhydrous-N-Acetylmuramyl-tripeptide <-> L-alanine-D-glutamate-meso-2,6-diaminoheptanedioate + 1,6-anhydrous-N-Acetylmuramate  (cytosol)
   Genes: NOIBFMEG_00727

156. anhydrous-N-Acetylmuramyl-tetrapeptide amidase (rxn08124_c0)
   H2O + 1,6-anhydrous-N-Acetylmuramyl-tetrapeptide <-> L-alanine-D-glutamate-meso-2,6-diaminoheptanedioate-D-alanine + 1,6-anhydrous-N-Acetylmuramate  (cytosol)
   Genes: NOIBFMEG_00727

157. N-Acetyl-D-glucosamine(anhydrous)N-Acetylmuramyl-tetrapeptide amidase (rxn08076_c0)
   H2O + N-Acetyl-D-glucosamine(anhydrous)N-Acetylmuramyl-tetrapeptide <-> L-alanine-D-glutamate-meso-2,6-diaminoheptanedioate-D-alanine + N-Acetyl-D-glucosamine(anhydrous)N-Acetylmuramic acid  (cytosol)
   Genes: NOIBFMEG_00727

158. Lysophospholipase L2 (2-acylglycerophosphoglycerol, n-C14:1) (rxn08847_c0), EC 3.1.1.5
   H2O + 2-Acyl-sn-glycero-3-phosphoglycerol tetradec-7-enoyl -> H+ + Glycerophosphoglycerol + tetradecenoate  (cytosol)
   Genes: NOIBFMEG_01159 or NOIBFMEG_01715

159. Maltodextrin glucosidase (dextrin) (rxn09989_c0)
   5 H2O + Dextrin -> 6 D-Glucose  (cytosol)
   Genes: NOIBFMEG_00168

160. 3-Phospho-D-glyceroyl phosphate phosphohydrolase (rxn01103_c0), EC 3.6.1.7
   H2O + 1,3-Bisphospho-D-glycerate -> Phosphate + H+ + 3-Phosphoglycerate  (cytosol)
   Genes: NOIBFMEG_01816

161. isoheptadecanoyl-UDP-glucosyltransferase (monoglucosyl) (rxn10283_c0)
   UDP-glucose + 1,2-Diisoheptadecanoyl-sn-glycerol <-> UDP + Monoglucosyl-1,2 diisoheptadecanoylglycerol  (cytosol)
   Genes: NOIBFMEG_01592

162. isoheptadecanoyl-UDP-glucosyltransferase (diglucosyl) (rxn10274_c0)
   UDP-glucose + Monoglucosyl-1,2 diisoheptadecanoylglycerol <-> UDP + Diglucosyl-1,2 diisoheptadecanoylglycerol  (cytosol)
   Genes: NOIBFMEG_01592

163. 1-octadec-7-enoyl-sn-glycerol 3-phosphate O-acyltransferase (n-C18:1) (rxn08089_c0), EC 2.3.1.51
   H+ + Octadecenoyl-ACP + 1-octadec-11-enoyl-sn-glycerol 3-phosphate -> ACP + 1,2-dioctadec-11-enoyl-sn-glycerol 3-phosphate  (cytosol)
   Genes: NOIBFMEG_01636

164. CDP-diacylglycerol synthetase (n-C18:1) (rxn08312_c0), EC 2.7.7.41
   CTP + 1,2-dioctadec-11-enoyl-sn-glycerol 3-phosphate -> PPi + H+ + CDP-1,2-dioctadec-11-enoylglycerol  (cytosol)
   Genes: NOIBFMEG_00515

165. anteisoheptadecanoyl-phosphatidate cytidylyltransferase (rxn10221_c0), EC 2.7.7.41
   CTP + 1,2-dianteisoheptadecanoyl-sn-glycerol 3-phosphate -> PPi + H+ + CDP-1,2-dianteisoheptadecanoylglycerol  (cytosol)
   Genes: NOIBFMEG_00515

166. L-Lactate dehydrogenase (menaquinone) (rxn08793_c0), EC 1.1.2.3
   L-Lactate + Menaquinone 8 -> Pyruvate + Menaquinol 8  (cytosol)
   Genes: NOIBFMEG_01035

167. Lysophospholipase L2 (2-acylglycerophosphoethanolamine, n-C14:1) (rxn08840_c0), EC 3.1.1.5
   H2O + 2-Acyl-sn-glycero-3-phosphoethanolamine tetradec-7-enoyl -> H+ + Glycerophosphoethanolamine + tetradecenoate  (cytosol)
   Genes: NOIBFMEG_01159 or NOIBFMEG_01715

168. CDP-diacylglycerol synthetase (n-C16:0) (rxn08309_c0), EC 2.7.7.41
   CTP + 1,2-dihexadecanoyl-sn-glycerol 3-phosphate -> PPi + H+ + CDP-1,2-dihexadecanoylglycerol  (cytosol)
   Genes: NOIBFMEG_00515

169. PPTT (rxn03892_c0), EC 2.5.1.-, 2.5.1.33
   Isopentenyldiphosphate + pendp -> PPi + H+ + all-trans-Hexaprenyl diphosphate  (cytosol)
   Genes: NOIBFMEG_01213

170. trans-hexaprenyltranstransferase (rxn03891_c0), EC 2.5.1.-, 2.5.1.30
   Isopentenyldiphosphate + all-trans-Hexaprenyl diphosphate -> PPi + H+ + all-trans-Heptaprenyl diphosphate  (cytosol)
   Genes: NOIBFMEG_01213

171. Lysophospholipase L1 (2-acylglycerophosphoethanolamine, n-C18:0) (periplasm) (rxn08808_c0), EC 3.1.1.5
   H2O + H+ + L-2-Lysophosphatidylethanolamine -> Glycerophosphoethanolamine + ocdca  (cytosol)
   Genes: NOIBFMEG_01159 or NOIBFMEG_01715

172. D-glucose-6-phosphate aldose-ketose-isomerase (rxn00558_c0), EC 5.3.1.9
   D-glucose-6-phosphate <-> D-fructose-6-phosphate  (cytosol)
   Genes: NOIBFMEG_00314

173. D-mannose-6-phosphate aldose-ketose-isomerase (rxn00559_c0), EC 5.3.1.8
   D-mannose-6-phosphate <-> D-fructose-6-phosphate  (cytosol)
   Genes: NOIBFMEG_03225

174. isohexadecanoyl-UDP-glucosyltransferase (monoglucosyl) (rxn10288_c0)
   UDP-glucose + 1,2-Diisohexadecanoyl-sn-glycerol <-> UDP + Monoglucosyl-1,2 diisohexadecanoylglycerol  (cytosol)
   Genes: NOIBFMEG_01592

175. isohexadecanoyl-UDP-glucosyltransferase (diglucosyl) (rxn10279_c0)
   UDP-glucose + Monoglucosyl-1,2 diisohexadecanoylglycerol <-> UDP + Diglucosyl-1,2 diisohexadecanoylglycerol  (cytosol)
   Genes: NOIBFMEG_01592

176. palmitoyl-UDP-glucosyltransferase (monoglucosyl) (rxn10280_c0)
   UDP-glucose + 1,2-Diacyl-sn-glycerol dihexadecanoyl <-> UDP + Monoglucosyl-1,2 dipalmitoylglycerol  (cytosol)
   Genes: NOIBFMEG_01592

177. palmitoyl-UDP-glucosyltransferase (diglucosyl) (rxn10271_c0)
   UDP-glucose + Monoglucosyl-1,2 dipalmitoylglycerol <-> UDP + Diglucosyl-1,2 dipalmitoylglycerol  (cytosol)
   Genes: NOIBFMEG_01592

178. isopentadecanoyl-phosphatidate cytidylyltransferase (rxn10223_c0), EC 2.7.7.41
   CTP + 1,2-diisopentadecanoyl-sn-glycerol 3-phosphate -> PPi + H+ + CDP-1,2-diisopentadecanoylglycerol  (cytosol)
   Genes: NOIBFMEG_00515

179. Lysophospholipase L2 (2-acylglycerophosphotidate, n-C14:1) (rxn08819_c0), EC 3.1.1.5
   H2O + 2-tetradec-7-enoyl-sn-glycerol 3-phosphate -> 2 H+ + Glycerol-3-phosphate + tetradecenoate  (cytosol)
   Genes: NOIBFMEG_01159 or NOIBFMEG_01715

180. murein D,D-endopeptidase (murein4px4px4p) (periplasm) (rxn08898_c0)
   H2O + three disacharide linked murein units (tetrapeptide crosslinked tetrapeptide (A2pm->D-ala) & tetrapeptide corsslinked tetrapeptide (A2pm->D-ala)) (middle of chain) <-> three disacharide linked murein units (tetrapeptide crosslinked tetrapeptide (A2pm->D-ala), one uncrosslinked tetrapaptide) (middle of chain)  (cytosol)
   Genes: NOIBFMEG_01004 or NOIBFMEG_00419 or NOIBFMEG_01248 or NOIBFMEG_00409

181. Undecaprenyl-diphospho-N-acetylmuramoyl-(N-acetylglucosamine)- (rxn03409_c0), EC 6.3.1.2
   ATP + NH3 + Undecaprenyl-diphospho-N-acetylmuramoyl--N-acetylglucosamine-L-ala-D-glu-meso-2-6-diaminopimeloyl-D-ala-D-ala -> ADP + Phosphate + H+ + Undecaprenyl-diphospho-N-acetylmuramoyl-(N-acetylglucosamine)-L-alanyl-D-glutaminyl-meso-2,6-diaminopimeloyl-D-alanyl-D-alanine  (cytosol)
   Genes: NOIBFMEG_01465

182. isopentadecanoyl-UDP-glucosyltransferase (monoglucosyl) (rxn10286_c0)
   UDP-glucose + 1,2-Diisopentadecanoyl-sn-glycerol <-> UDP + Monoglucosyl-1,2 diisopentadecanoylglycerol  (cytosol)
   Genes: NOIBFMEG_01592

183. isopentadecanoyl-UDP-glucosyltransferase (diglucosyl) (rxn10277_c0)
   UDP-glucose + Monoglucosyl-1,2 diisopentadecanoylglycerol <-> UDP + Diglucosyl-1,2 diisopentadecanoylglycerol  (cytosol)
   Genes: NOIBFMEG_01592

184. myristoyl-UDP-glucosyltransferase (monoglucosyl) (rxn10281_c0)
   UDP-glucose + 1,2-Diacyl-sn-glycerol ditetradecanoyl <-> UDP + Monoglucosyl-1,2 dimyristoylglycerol  (cytosol)
   Genes: NOIBFMEG_01592

185. myristoyl-UDP-glucosyltransferase (diglucosyl) (rxn10272_c0)
   UDP-glucose + Monoglucosyl-1,2 dimyristoylglycerol <-> UDP + Diglucosyl-1,2 dimyristoylglycerol  (cytosol)
   Genes: NOIBFMEG_01592

186. Cystathionine L-homocysteine-lyase (deaminating) (rxn00950_c0), EC 4.4.1.8
   H2O + Cystathionine -> NH3 + Pyruvate + Homocysteine  (cytosol)
   Genes: NOIBFMEG_00252

187. isoheptadecanoyl-phosphatidate cytidylyltransferase (rxn10220_c0), EC 2.7.7.41
   CTP + 1,2-diisoheptadecanoyl-sn-glycerol 3-phosphate -> PPi + H+ + CDP-1,2-diisoheptadecanoylglycerol  (cytosol)
   Genes: NOIBFMEG_00515

188. polyphosphate kinase (rxn00104_c0), EC 2.7.4.1
   ATP + PPi + H+ <-> ADP + Triphosphate  (cytosol)
   Genes: NOIBFMEG_00977

189. adenylate kinase (Inorganic triphosphate) (rxn10052_c0)
   AMP + Triphosphate <-> ADP + PPi  (cytosol)
   Genes: NOIBFMEG_00109

190. rxn42230_c0, EC 2.5.1.17
   2 ATP + Reduced-Flavoproteins + 2 Cbi(II) <-> 3 H+ + 2 Triphosphate + 2 Adenosyl cobinamide + Oxidized-Flavoproteins  (cytosol)
   Genes: NOIBFMEG_02065

191. (S)-2-Aceto-2-hydroxybutanoate pyruvate-lyase (carboxylating) (rxn03194_c0), EC 2.2.1.6
   2-Oxobutyrate + 2-Hydroxyethyl-ThPP <-> TPP + 2-Aceto-2-hydroxybutanoate  (cytosol)
   Genes: NOIBFMEG_00460 and NOIBFMEG_01089

192. acetyl-CoA:corrinoid protein O-acetyltransferase (rxn12080_c0), EC 2.3.1.169
   Acetyl-CoA + 2 H+ + Corrinoid <-> CoA + CO + Methylcorrinoid  (cytosol)
   Genes: NOIBFMEG_00483

193. rxn04132 (rxn04132_c0)
   H2O + 5-Hydroxyisourate -> CO2 + H+ + (R)-Allantoin  (cytosol)

194. rxn04133 (rxn04133_c0)
   H2O + 5-Hydroxyisourate -> CO2 + H+ + Allantoin  (cytosol)

195. RXN-13329 (rxn23589_c0)
   NH3 + Glyoxalate -> H2O + Iminoglycine  (cytosol)

196. enterobactin Fe(III) binding (spontaneous) (rxn08502_e0)
   Enterobactin + fe3 -> Fe-enterochlin  (extracellular)

197. DNA synthesis (rxn05294_c0)
   0.516638 dATP + 0.516638 dGTP + 0.516638 dCTP + 0.516638 TTP -> DNA + 2.06655 PPi  (cytosol)
   Genes: NOIBFMEG_00744 and NOIBFMEG_00157 and NOIBFMEG_00316 and NOIBFMEG_00792 and NOIBFMEG_00415 and NOIBFMEG_00645 and NOIBFMEG_00808 and NOIBFMEG_00715 and NOIBFMEG_00416

198. mRNA synthesis (rxn05295_c0)
   0.524959 ATP + 0.647183 GTP + 0.398729 CTP + 0.430787 UTP -> mRNA + 2.00166 PPi  (cytosol)
   Genes: (NOIBFMEG_00163 or NOIBFMEG_00162) and NOIBFMEG_01066 and NOIBFMEG_00100 and (NOIBFMEG_00163 or NOIBFMEG_00162) and NOIBFMEG_01103

199. 12-methyl-3-hydroxy-tetra-decanoyl-ACP hydro-lyase (rxn05377_c0), EC 4.2.1.0
   12-methyl-3-hydroxy-tetra-decanoyl-ACP <-> H2O + 12-methyl-trans-tetra-dec-2-enoyl-ACP  (cytosol)
   Genes: NOIBFMEG_03159

200. O3-acetyl-L-serine:thiosulfate 2-amino-2-carboxyethyltransferase (reducing, L-cysteine-forming) (rxn05733_c0), EC 2.5.1.47, 2.5.1.49
   H2S2O3 + O-Acetyl-L-serine + trdrd -> Acetate + H+ + Sulfite + L-Cysteine + trdox  (cytosol)
   Genes: NOIBFMEG_02828

201. citrate oxaloacetate-lyase (forming acetate from the pro-S carboxymethyl group of citrate) (rxn00265_c0), EC 4.1.3.6
   Citrate <-> Acetate + Oxaloacetate  (cytosol)
   Genes: NOIBFMEG_03440 or NOIBFMEG_03438 or NOIBFMEG_03439

202. 7-methyl-3-hydroxy-octanoyl-ACP hydro-lyase (rxn05390_c0), EC 4.2.1.0
   7-methyl-3-hydroxy-octanoyl-ACP <-> H2O + 7-methyl-trans-oct-2-enoyl-ACP  (cytosol)
   Genes: NOIBFMEG_03159

203. NAD kinase (dTTP) (rxn10060_c0), EC 2.7.1.23
   NAD + TTP -> NADP + H+ + dTDP  (cytosol)
   Genes: NOIBFMEG_01849

204. 6-methyl-3-hydroxy-octanoyl-ACP hydro-lyase (rxn05365_c0), EC 4.2.1.0
   6-methyl-3-hydroxy-octanoyl-ACP <-> H2O + 6-methyl-trans-oct-2-enoyl-ACP  (cytosol)
   Genes: NOIBFMEG_03159

205. 3-hydroxyacyl-[acyl-carrier-protein] dehydratase (n-C18:1) (rxn07980_c0), EC 4.2.1.61
   (R)-3-hydroxy-cis-vacc-11-enoyl-[acyl-carrier protein] <-> H2O + trans-3-cis-11-vacceoyl-[acyl-carrier protein]  (cytosol)
   Genes: NOIBFMEG_03159

206. 1-Deoxy-D-xylulose kinase (rxn08380_c0), EC 2.7.1.-
   ATP + 1-Deoxy-D-xylulose -> ADP + H+ + 1-deoxy-D-xylulose5-phosphate  (cytosol)
   Genes: NOIBFMEG_02358

207. ATP:D-fructose 6-phosphotransferase (rxn00547_c0), EC 2.7.1.1, 2.7.1.4
   ATP + D-Fructose -> ADP + H+ + D-fructose-6-phosphate  (cytosol)
   Genes: NOIBFMEG_03226

208. 13-methyl-3-hydroxy-tetra-decanoyl-ACP hydro-lyase (rxn05402_c0), EC 4.2.1.0
   13-methyl-3-hydroxy-tetra-decanoyl-ACP <-> H2O + 13-methyl-trans-tetra-dec-2-enoyl-ACP  (cytosol)
   Genes: NOIBFMEG_03159

209. 3-hydroxyacyl-[acyl-carrier-protein] dehydratase (n-C18:0) (rxn07979_c0), EC 4.2.1.61
   R-3-Hydroxyoctadecanoyl-acyl-carrierprotein- <-> H2O + trans-octadec-2-enoyl-[acyl-carrier protein]  (cytosol)
   Genes: NOIBFMEG_03159

210. enoyl-[acyl-carrier-protein] reductase (NADH) (n-C18:0) (rxn08396_c0), EC 1.3.1.9
   NADH + H+ + trans-octadec-2-enoyl-[acyl-carrier protein] <-> NAD + Octadecanoyl-ACP  (cytosol)
   Genes: NOIBFMEG_03154

211. 3-Oxooctodecanoyl-ACP:malonyl-[acyl-carrier-protein] C-acyltransferase (decarboxylating) (rxn05460_c0), EC 2.3.1.0
   hexadecanoyl-acp + Malonyl-acyl-carrierprotein- -> CO2 + ACP + 3-Oxooctodecanoyl-ACP  (cytosol)
   Genes: NOIBFMEG_03157

212. 3-Hydroxyoctodecanoyl-ACP:NADP+ oxidoreductase (rxn05461_c0), EC 1.1.1.0
   NADPH + H+ + 3-Oxooctodecanoyl-ACP <-> NADP + 3-Hydroxyoctodecanoyl-ACP  (cytosol)
   Genes: NOIBFMEG_03156

213. trans-Octodec-2-enoyl-ACP hydro-lyase (rxn05462_c0), EC 4.2.1.0
   3-Hydroxyoctodecanoyl-ACP <-> H2O + trans-Octodec-2-enoyl-ACP  (cytosol)
   Genes: NOIBFMEG_03159

214. 9-methyl-3-hydroxy-decanoyl-ACP hydro-lyase (rxn05394_c0), EC 4.2.1.0
   9-methyl-3-hydroxy-decanoyl-ACP <-> H2O + 9-methyl-trans-dec-2-enoyl-ACP  (cytosol)
   Genes: NOIBFMEG_03159

215. 3-hydroxyacyl-[acyl-carrier-protein] dehydratase (n-C14:1) (rxn07977_c0), EC 4.2.1.61
   (R)-3-hydroxy-cis-myristol-7-eoyl-[acyl-carrier protein] <-> H2O + trans-3-cis-7-myristoleoyl-[acyl-carrier protein]  (cytosol)
   Genes: NOIBFMEG_03159

216. hydrogen peroxide reductase (thioredoxin) (rxn09296_c0), EC 1.11.1.-
   H2O2 + trdrd -> 2 H2O + trdox  (cytosol)
   Genes: NOIBFMEG_02545

217. 4-amino-2-methyl-5-phosphomethylpyrimidine synthetase (rxn08131_c0)
   H2O + NAD + AIR <-> NADH + 2 Formate + 4 H+ + 4-Amino-5-phosphomethyl-2-methylpyrimidine  (cytosol)
   Genes: NOIBFMEG_01973

218. Acetyl-CoA:carbon-dioxide ligase (ADP-forming) (rxn06673_c0), EC 6.4.1.2
   Acetyl-CoA + Carboxybiotin-carboxyl-carrier protein -> Malonyl-CoA + Holo-[carboxylase]  (cytosol)
   Genes: NOIBFMEG_00406 and NOIBFMEG_00406

219. biotin-carboxyl-carrier-protein:carbon-dioxide ligase (ADP-forming) (rxn06672_c0), EC 6.3.4.14
   ATP + H2CO3 + Holo-[carboxylase] -> ADP + Phosphate + H+ + Carboxybiotin-carboxyl-carrier protein  (cytosol)
   Genes: NOIBFMEG_03158 and NOIBFMEG_02564 and NOIBFMEG_03160